Diaphorobacter-nitroreducens (paromita98/RECONSTRUCTION-OF-GENOME-SCALE-METABOLIC-MODEL): 4-hydroxybenzoate biosynthesis III (plants)
Organism: Diaphorobacter nitroreducens
45 reactions and 8 genes.

1. Succinyl-CoA:acetyl-CoA C-acyltransferase, EC 2.3.1.9, 2.3.1.16
   CoA + 3-Oxoadipyl-CoA → Acetyl-CoA + Succinyl-CoA  (cytosol)
   Genes: NZ_CP016278_1_1199735_1200904 or NZ_CP016278_1_824498_825670

2. acetyl-CoA:propanoyl-CoA 2-C-acetyltransferase, EC 2.3.1.9, 2.3.1.16
   Acetyl-CoA + Propionyl-CoA ⇌ CoA + 2-Methylacetoacetyl-CoA  (cytosol)
   Genes: NZ_CP016278_1_1199735_1200904 or NZ_CP016278_1_824498_825670

3. butanoyl-CoA:acetyl-CoA C-butanoyltransferase, EC 2.3.1.9, 2.3.1.16
   Acetyl-CoA + Butyryl-CoA ⇌ CoA + 3-Oxohexanoyl-CoA  (cytosol)
   Genes: NZ_CP016278_1_1199735_1200904 or NZ_CP016278_1_824498_825670

4. (S)-Hydroxyhexanoyl-CoA:NAD+ oxidoreductase, EC 1.1.1.35
   NAD + (S)-Hydroxyhexanoyl-CoA ⇌ H+ + NADH + 3-Oxohexanoyl-CoA  (cytosol)
   Genes: NZ_CP016278_1_3775333_3777411 or NZ_CP016278_1_683472_685577

5. Octanoyl-CoA:acetyl-CoA C-acyltransferase, EC 2.3.1.9, 2.3.1.16
   Acetyl-CoA + Octanoyl-CoA ⇌ CoA + 3-Oxodecanoyl-CoA  (cytosol)
   Genes: NZ_CP016278_1_1199735_1200904 or NZ_CP016278_1_824498_825670

6. (S)-Hydroxydecanoyl-CoA:NAD+ oxidoreductase, EC 1.1.1.35
   NAD + (S)-Hydroxydecanoyl-CoA ⇌ H+ + NADH + 3-Oxodecanoyl-CoA  (cytosol)
   Genes: NZ_CP016278_1_3775333_3777411 or NZ_CP016278_1_683472_685577

7. myristoyl-CoA:acetylCoA C-myristoyltransferase, EC 2.3.1.9, 2.3.1.16
   Acetyl-CoA + Myristoyl-CoA ⇌ CoA + 3-Oxopalmitoyl-CoA  (cytosol)
   Genes: NZ_CP016278_1_1199735_1200904 or NZ_CP016278_1_824498_825670

8. (S)-3-Hydroxyhexadecanoyl-CoA:NAD+ oxidoreductase, EC 1.1.1.35
   NAD + (S)-3-Hydroxyhexadecanoyl-CoA ⇌ H+ + NADH + 3-Oxopalmitoyl-CoA  (cytosol)
   Genes: NZ_CP016278_1_3775333_3777411 or NZ_CP016278_1_683472_685577

9. Decanoyl-CoA:acetyl-CoA C-acyltransferase, EC 2.3.1.9, 2.3.1.16
   Acetyl-CoA + Decanoyl-CoA ⇌ CoA + 3-Oxododecanoyl-CoA  (cytosol)
   Genes: NZ_CP016278_1_1199735_1200904 or NZ_CP016278_1_824498_825670

10. (S)-3-Hydroxydodecanoyl-CoA:NAD+ oxidoreductase, EC 1.1.1.35
   NAD + (S)-3-Hydroxydodecanoyl-CoA ⇌ H+ + NADH + 3-Oxododecanoyl-CoA  (cytosol)
   Genes: NZ_CP016278_1_3775333_3777411 or NZ_CP016278_1_683472_685577

11. Hexanoyl-CoA:acetyl-CoA C-acyltransferase, EC 2.3.1.9, 2.3.1.16
   Acetyl-CoA + Hexanoyl-CoA ⇌ CoA + 3-Oxooctanoyl-CoA  (cytosol)
   Genes: NZ_CP016278_1_1199735_1200904 or NZ_CP016278_1_824498_825670

12. (S)-Hydroxyoctanoyl-CoA:NAD+ oxidoreductase, EC 1.1.1.35
   NAD + (S)-Hydroxyoctanoyl-CoA ⇌ H+ + NADH + 3-Oxooctanoyl-CoA  (cytosol)
   Genes: NZ_CP016278_1_3775333_3777411 or NZ_CP016278_1_683472_685577

13. rxn03796, EC 2.3.1.9, 2.3.1.16
   CoA + Benzoyl acetyl-CoA ⇌ H+ + Acetyl-CoA + Benzoyl-CoA  (cytosol)
   Genes: NZ_CP016278_1_1199735_1200904 or NZ_CP016278_1_824498_825670

14. Acyl-CoA:acetyl-CoA C-acyltransferase, EC 2.3.1.9, 2.3.1.16
   Acetyl-CoA + Acyl-CoA ⇌ CoA + 3-Oxoacyl-CoA  (cytosol)
   Genes: NZ_CP016278_1_1199735_1200904 or NZ_CP016278_1_824498_825670

15. (3S)-3-Hydroxyacyl-CoA:NAD+ oxidoreductase, EC 1.1.1.35
   NAD + (S)-3-Hydroxyacyl-CoA ⇌ H+ + NADH + 3-Oxoacyl-CoA  (cytosol)
   Genes: NZ_CP016278_1_3775333_3777411 or NZ_CP016278_1_683472_685577

16. Lauroyl-CoA:acetyl-CoA C-acyltransferase, EC 2.3.1.9, 2.3.1.16
   Acetyl-CoA + Lauroyl-CoA ⇌ CoA + 3-Oxotetradecanoyl-CoA  (cytosol)
   Genes: NZ_CP016278_1_1199735_1200904 or NZ_CP016278_1_824498_825670

17. (S)-3-Hydroxytetradecanoyl-CoA:NAD+ oxidoreductase, EC 1.1.1.35
   H+ + NADH + 3-Oxotetradecanoyl-CoA → NAD + (S)-3-Hydroxytetradecanoyl-CoA  (cytosol)
   Genes: NZ_CP016278_1_3775333_3777411 or NZ_CP016278_1_683472_685577

18. rxn07681, EC 2.3.1.9, 2.3.1.16
   Acetyl-CoA + OPC6-CoA ⇌ CoA + 3-Oxo-OPC8-CoA  (cytosol)
   Genes: NZ_CP016278_1_1199735_1200904 or NZ_CP016278_1_824498_825670

19. rxn07680, EC 1.1.1.35
   NAD + 3-Hydroxy-OPC8-CoA ⇌ H+ + NADH + 3-Oxo-OPC8-CoA  (cytosol)
   Genes: NZ_CP016278_1_3775333_3777411 or NZ_CP016278_1_683472_685577

20. rxn07685, EC 2.3.1.9, 2.3.1.16
   Acetyl-CoA + OPC4-CoA ⇌ CoA + 3-Oxo-OPC6-CoA  (cytosol)
   Genes: NZ_CP016278_1_1199735_1200904 or NZ_CP016278_1_824498_825670

21. rxn07684, EC 1.1.1.35
   NAD + 3-Hydroxy-OPC6-CoA ⇌ H+ + NADH + 3-Oxo-OPC6-CoA  (cytosol)
   Genes: NZ_CP016278_1_3775333_3777411 or NZ_CP016278_1_683472_685577

22. rxn07689, EC 2.3.1.9, 2.3.1.16
   Acetyl-CoA + (+)-7-Isojasmonic acid CoA ⇌ CoA + 3-Oxo-OPC4-CoA  (cytosol)
   Genes: NZ_CP016278_1_1199735_1200904 or NZ_CP016278_1_824498_825670

23. rxn07688, EC 1.1.1.35
   NAD + 3-Hydroxy-OPC4-CoA ⇌ H+ + NADH + 3-Oxo-OPC4-CoA  (cytosol)
   Genes: NZ_CP016278_1_3775333_3777411 or NZ_CP016278_1_683472_685577

24. rxn07727, EC 2.3.1.9, 2.3.1.16
   Acetyl-CoA + (4Z,7Z,10Z,13Z,16Z,19Z)-Docosahexaenoyl-CoA ⇌ CoA + (6Z,9Z,12Z,15Z,18Z,21Z)-3-Oxotetracosahexa-6,9,12,15,18,21-enoyl-CoA  (cytosol)
   Genes: NZ_CP016278_1_1199735_1200904 or NZ_CP016278_1_824498_825670

25. rxn07743, EC 2.3.1.9, 2.3.1.16
   Acetyl-CoA + (4Z,7Z,10Z,13Z,16Z)-Docosapentaenoyl-CoA ⇌ CoA + (6Z,9Z,12Z,15Z,18Z)-3-Oxotetracosapenta-6,9,12,15,18-enoyl-CoA  (cytosol)
   Genes: NZ_CP016278_1_1199735_1200904 or NZ_CP016278_1_824498_825670

26. 7-methyl-3-oxo-6-octenoyl-CoA:acetyl-CoA C-acyltransferase, EC 2.3.1.9, 2.3.1.16
   CoA + 7-Methyl-3-oxo-6-octenoyl-CoA ⇌ Acetyl-CoA + 5-Methylhex-4-enoyl-CoA  (cytosol)
   Genes: NZ_CP016278_1_1199735_1200904 or NZ_CP016278_1_824498_825670

27. 3-methylcrotonyl-CoA:acetyl-CoA C-acyltransferase, EC 2.3.1.9, 2.3.1.16
   CoA + 5-Methyl-3-oxo-4-hexenoyl-CoA ⇌ H+ + Acetyl-CoA + Dimethylacryloyl-CoA  (cytosol)
   Genes: NZ_CP016278_1_1199735_1200904 or NZ_CP016278_1_824498_825670

28. 4-Hydroxybenzoyl-CoA hydrolase, EC 3.1.2.23
   H2O + 4-Hydroxybenzoyl-CoA → 2 H+ + CoA + 4-Hydroxybenzoate  (cytosol)

29. 4-Coumarate:CoA ligase (AMP-forming), EC 6.2.1.12
   ATP + CoA + 4-Coumarate → PPi + H+ + AMP + 4-Coumaroyl-CoA  (cytosol)

30. Caffeate:CoA ligase (AMP-forming), EC 6.2.1.12
   ATP + CoA + Caffeate → PPi + H+ + AMP + Caffeoyl-CoA  (cytosol)

31. (S)-3-Hydroxybutanoyl-CoA:NAD+ oxidoreductase, EC 1.1.1.35
   NAD + (S)-3-Hydroxybutyryl-CoA ⇌ H+ + NADH + Acetoacetyl-CoA  (cytosol)
   Genes: NZ_CP016278_1_3775333_3777411 or NZ_CP016278_1_683472_685577

32. Ferulate:CoA ligase (AMP-forming), EC 6.2.1.34
   ATP + CoA + Ferulate → PPi + H+ + AMP + Feruloyl-CoA  (cytosol)
   Genes: NZ_CP016278_1_2143657_2142227 or NZ_CP016278_1_2519788_2518409 or NZ_CP016278_1_3089015_3087606

33. Sinapate:CoA ligase (AMP-forming), EC 6.2.1.12
   ATP + CoA + Sinapate → PPi + H+ + AMP + Sinapoyl-CoA  (cytosol)

34. trans-Cinnamate:CoA ligase (AMP-forming), EC 6.2.1.12
   ATP + CoA + (E)-Cinnamate → PPi + H+ + AMP + Cinnamoyl-CoA  (cytosol)

35. 3alpha,7alpha,24-trihydroxy-5beta-cholestanoyl-CoA:NAD+ oxidoreductase, EC 1.1.1.35
   NAD + 3alpha,7alpha,24-Trihydroxy-5beta-cholestanoyl-CoA ⇌ H+ + NADH + 3alpha,7alpha-Dihydroxy-5beta-24-oxocholestanoyl-CoA  (cytosol)
   Genes: NZ_CP016278_1_3775333_3777411 or NZ_CP016278_1_683472_685577

36. acetyl-CoA C-acyltransferase, putative / 3-ketoacyl-CoA thiolase, putative, EC 2.3.1.9, 2.3.1.16
   CoA + 3alpha,7alpha-Dihydroxy-5beta-24-oxocholestanoyl-CoA → Propionyl-CoA + Chenodeoxyglycocholoyl-CoA  (cytosol)
   Genes: NZ_CP016278_1_1199735_1200904 or NZ_CP016278_1_824498_825670

37. 3alpha,7alpha,12alpha,24-tetrahydroxy-5beta-cholestanoyl-CoA:NAD+ oxidoreductase, EC 1.1.1.35
   NAD + 3alpha,7alpha,12alpha,24-Tetrahydroxy-5beta-cholestanoyl-CoA ⇌ H+ + NADH + 3alpha,7alpha,12alpha-Trihydroxy-5beta-24-oxocholestanoyl-CoA  (cytosol)
   Genes: NZ_CP016278_1_3775333_3777411 or NZ_CP016278_1_683472_685577

38. 3alpha,7alpha,12alpha,24-tetrahydroxy-5beta-cholestanoyl-CoA:NAD+ oxidoreductase, EC 1.1.1.35
   NAD + (24R,25R)-3alpha,7alpha,12alpha,24-Tetrahydroxy-5beta-cholestan-26- oyl-CoA ⇌ H+ + NADH + 3alpha,7alpha,12alpha-Trihydroxy-5beta-24-oxocholestanoyl-CoA  (cytosol)
   Genes: NZ_CP016278_1_3775333_3777411 or NZ_CP016278_1_683472_685577

39. (3S)-3-Hydroxyacyl-CoA:NAD+ oxidoreductase, EC 1.1.1.35
   NAD + (Hydroxymethylphenyl)succinyl-CoA ⇌ H+ + NADH + Benzoylsuccinyl-CoA  (cytosol)
   Genes: NZ_CP016278_1_3775333_3777411 or NZ_CP016278_1_683472_685577

40. 4-coumarate:CoA ligase (AMP-forming), EC 6.2.1.12
   ATP + CoA + 5-Hydroxyferulate → PPi + AMP + 5-Hydroxyferuloyl-CoA  (cytosol)

41. (S)-3-hydroxyacyl-CoA:NAD+ oxidoreductase, EC 1.1.1.35
   H+ + NADH + 3-Oxoadipyl-CoA → NAD + (3S)-3-Hydroxyadipyl-CoA  (cytosol)
   Genes: NZ_CP016278_1_3775333_3777411 or NZ_CP016278_1_683472_685577

42. 3-hydroxy-5-methylhex-4-enoyl-CoA:NAD+ oxidoreductase, EC 1.1.1.35
   NAD + 3-Hydroxy-5-methylhex-4-enoyl-CoA ⇌ H+ + NADH + 5-Methyl-3-oxo-4-hexenoyl-CoA  (cytosol)
   Genes: NZ_CP016278_1_3775333_3777411 or NZ_CP016278_1_683472_685577

43. 3-hydroxyacyl-CoA dehydrogenase (3-oxooctadecanoyl-CoA), EC 1.1.1.35
   NAD + (S)-3-Hydroxyoctadecanoyl-CoA → H+ + NADH + 3-Oxostearoyl-CoA  (cytosol)
   Genes: NZ_CP016278_1_3775333_3777411 or NZ_CP016278_1_683472_685577

44. 3-ketoacyl-CoA thiolase, EC 2.3.1.9, 2.3.1.16
   CoA + 3-Oxostearoyl-CoA → H+ + Acetyl-CoA + Palmitoyl-CoA  (cytosol)
   Genes: NZ_CP016278_1_1199735_1200904 or NZ_CP016278_1_824498_825670

45. 3-Hydroxy-2-methylpropanoate:NAD+ oxidoreductase, EC 1.1.1.35
   NAD + (2R)-3-hydroxy-2-methylpropanoate ⇌ H+ + NADH + (2S)-2-methyl-3-oxopropanoate  (cytosol)
   Genes: NZ_CP016278_1_3775333_3777411 or NZ_CP016278_1_683472_685577 or NZ_CP016278_1_1116333_1117208